XR_SR (itsamit/BovineGut): Valine, leucine and isoleucine biosynthesis
Organism: an organism or community that the file does not name
25 reactions and 10 genes.
The model file names no subsystems; reactions are grouped by the subsystem or pathway that their identifiers have in BiGG, VMH, KEGG or MetaCyc, so a group may be only a fragment of its pathway.

- 3-Isopropylmalate ⇌ 2-Isopropylmaleate + H2O in the c0sr. 3-Isopropylmalate hydro-lyase (EC 4.2.1.33), encoded by fig|6666666.1104745.peg.2853 or fig|6666666.1104745.peg.2852 or ((fig|6666666.1104745.peg.2852) and (fig|6666666.1104745.peg.2853)).
- 2-Isopropylmalate ⇌ H2O + 2-Isopropylmaleate in the c0sr. 2-Isopropylmalate hydro-lyase (EC 4.2.1.33), encoded by fig|6666666.1104745.peg.2853 or fig|6666666.1104745.peg.2852 or ((fig|6666666.1104745.peg.2853) and (fig|6666666.1104745.peg.2852)).
- NAD + 3-Isopropylmalate ⇌ 2-isopropyl-3-oxosuccinate + NADH + H+ in the c0sr. 3-Isopropylmalate:NAD+ oxidoreductase (EC 1.1.1.85), encoded by fig|6666666.1104745.peg.2854 or fig|6666666.1104745.peg.2854.
- H+ + 2-isopropyl-3-oxosuccinate → 4MOP + CO2 in the c0sr. 2-Oxo-4-methyl-3-carboxypentanoate decarboxylation, encoded by fig|6666666.1104745.peg.2854.
- 2,3-Dihydroxy-3-methylvalerate → H2O + 3MOP in the c0sr. 2 3 Dihydroxy 3 methylpentanoate hydro lyase (EC 4.2.1.9), encoded by fig|6666666.1104745.peg.2449.
- NADH + CO2 + 2-Oxobutyrate ⇌ D-erythro-3-Methylmalate + NAD in the c0sr. 2R 3S 3 methylmalate NAD plus oxidoreductase (EC 1.1.1.85), encoded by fig|6666666.1104745.peg.2854.
- 2 Pyruvate + H+ → (2S)-2-hydroxy-2-methyl-3-oxobutanoate + CO2 in the c0sr. pyruvate:pyruvate acetaldehydetransferase (decarboxylating) (EC 2.2.1.6, 4.1.3.18), no gene assigned.
- (2R)-2,3-dihydroxy-3-methylbutanoate → H2O + 3-Methyl-2-oxobutanoate in the c0sr. (R)-2,3-Dihydroxy-3-methylbutanoate hydro-lyase (EC 4.2.1.9), no gene assigned.
- H2O + Acetyl-CoA + 3-Methyl-2-oxobutanoate → 2-Isopropylmalate + CoA + H+ in the c0sr. acetyl CoA 3 methyl 2 oxobutanoate C acetyltransferase thioester hydrolysing carboxymethyl forming (EC 2.3.3.13, 4.1.3.12), encoded by fig|6666666.1104745.peg.1400.
- 2-Aceto-2-hydroxybutanoate ⇌ (R)-3-Hydroxy-3-methyl-2-oxopentanoate in the c0sr. (S)-2-Aceto-2-hydroxybutanoate:NADP+ oxidoreductase (isomerizing) (EC 1.1.1.86, 5.4.99.3), no gene assigned.
- NADP + 2,3-Dihydroxy-3-methylvalerate ⇌ NADPH + H+ + (R)-3-Hydroxy-3-methyl-2-oxopentanoate in the c0sr. (R)-2,3-Dihydroxy-3-methylpentanoate:NADP+ oxidoreductase (isomerizing) (EC 1.1.1.86), no gene assigned.
- H2O + Acetyl-CoA + 3-Methyl-2-oxobutanoate → 2-Isopropylmalate + CoA + H+ in the c0pr. acetyl CoA 3 methyl 2 oxobutanoate C acetyltransferase thioester hydrolysing carboxymethyl forming (EC 2.3.3.13, 4.1.3.12), encoded by fig|6666666.670881.peg.756.
- 2-Isopropylmalate ⇌ H2O + 2-Isopropylmaleate in the c0pr. 2-Isopropylmalate hydro-lyase (EC 4.2.1.33), encoded by fig|6666666.670881.peg.758 or fig|6666666.670881.peg.757 or (fig|6666666.670881.peg.757 and fig|6666666.670881.peg.758).
- 3-Isopropylmalate ⇌ 2-Isopropylmaleate + H2O in the c0pr. 3-Isopropylmalate hydro-lyase (EC 4.2.1.33), encoded by fig|6666666.670881.peg.758 or fig|6666666.670881.peg.757 or (fig|6666666.670881.peg.758 and fig|6666666.670881.peg.757).
- NAD + 3-Isopropylmalate ⇌ 2-isopropyl-3-oxosuccinate + NADH + H+ in the c0pr. 3-Isopropylmalate:NAD+ oxidoreductase (EC 1.1.1.85), encoded by fig|6666666.670881.peg.760 or fig|6666666.670881.peg.760.
- H+ + 2-isopropyl-3-oxosuccinate → 4MOP + CO2 in the c0pr. 2-Oxo-4-methyl-3-carboxypentanoate decarboxylation, encoded by fig|6666666.670881.peg.760.
- 2,3-Dihydroxy-3-methylvalerate → H2O + 3MOP in the c0pr. 2 3 Dihydroxy 3 methylpentanoate hydro lyase (EC 4.2.1.9), encoded by fig|6666666.670881.peg.1139.
- NADH + CO2 + 2-Oxobutyrate ⇌ D-erythro-3-Methylmalate + NAD in the c0pr. 2R 3S 3 methylmalate NAD plus oxidoreductase (EC 1.1.1.85), encoded by fig|6666666.670881.peg.760.
- H2O + Citraconate ⇌ D-erythro-3-Methylmalate in the c0pr. rxn02751, no gene assigned.
- H2O + Pyruvate + Acetyl-CoA → D-Citramalate + CoA + H+ in the c0pr. rxn05109 (EC 2.3.1.182), no gene assigned.
- D-Citramalate ⇌ Citraconate + H2O in the c0pr. (R)-2-Methylmalate hydro-lyase (EC 4.2.1.35), no gene assigned.
- Pyruvate + H+ + 2-Oxobutyrate → CO2 + 2-Aceto-2-hydroxybutanoate in the c0pr. pyruvate:2-oxobutanoate acetaldehydetransferase (decarboxylating) (EC 2.2.1.6), no gene assigned.
- 2-Aceto-2-hydroxybutanoate ⇌ (R)-3-Hydroxy-3-methyl-2-oxopentanoate in the c0pr. (S)-2-Aceto-2-hydroxybutanoate:NADP+ oxidoreductase (isomerizing) (EC 1.1.1.86, 5.4.99.3), no gene assigned.
- NADP + 2,3-Dihydroxy-3-methylvalerate ⇌ NADPH + H+ + (R)-3-Hydroxy-3-methyl-2-oxopentanoate in the c0pr. R)-2,3-Dihydroxy-3-methylpentanoate:NADP+ oxidoreductase (isomerizing) (EC 1.1.1.86), no gene assigned.
- NADP + 2,3-Dihydroxy-isovalerate ⇌ NADPH + H+ + 2-Oxo-3-hydroxyisovalerate in the c0pr. (R)-2,3-Dihydroxy-3-methylbutanoate:NADP+ oxidoreductase (isomerizing) (EC 1.1.1.86), no gene assigned.

Genes: fig|6666666.1104745.peg.1400, fig|6666666.1104745.peg.2853, fig|6666666.1104745.peg.2852, fig|6666666.1104745.peg.2854, fig|6666666.1104745.peg.2449, fig|6666666.670881.peg.756, fig|6666666.670881.peg.758, fig|6666666.670881.peg.757, fig|6666666.670881.peg.760, fig|6666666.670881.peg.1139